One subsystem of output_orthofinder_from_IAI1 (PaulineGHG/aucomana), a genome-scale metabolic model of an organism or community that the file does not name: 5 reactions and 41 genes.

1. L-ascorbate-specific enzyme II
   an [HPr protein]-Nπ-phospho-L-histidine [cytosol] + L-ascorbate [extracellular] => L-ascorbate 6-phosphate [cytosol] + an [HPr]-L-histidine [cytosol]
   Genes: (UTI89_C3077) or (UTI89_C3971) or (UTI89_C3215 and UTI89_C1809) or (UTI89_C2014) or (UTI89_C1931) or (UTI89_C3065) or (UTI89_C1930) or (UTI89_C2751) or (UTI89_C4544) or (UTI89_C4795) or (UTI89_C4794) or (UTI89_C3066) or (UTI89_C3640) or (UTI89_C3565) or (UTI89_C2367) or (UTI89_C1228 and UTI89_C4399) or (UTI89_C3562) or (UTI89_C4137) or (UTI89_C4538) or (UTI89_C3320) or (UTI89_C1755) or (UTI89_C2444) or (UTI89_C3571) or (UTI89_C1929) or (UTI89_C4273) or (UTI89_C1756) or (UTI89_C0370) or (UTI89_C2366) or (UTI89_C0674) or (UTI89_C3569) or (UTI89_C3570)

2. putative L-ascorbate 6-phosphate lactonase
   L-ascorbate 6-phosphate + H2O => 3-dehydro-L-gulonate 6-phosphate  (cytosol)
   Genes: UTI89_C4792

3. 3-keto-L-gulonate 6-phosphate decarboxylase
   H+ + 3-dehydro-L-gulonate 6-phosphate => L-xylulose 5-phosphate + CO2  (cytosol)
   Genes: (UTI89_C4125) or (UTI89_C4796)

4. L-xylulose 5-phosphate 3-epimerase
   L-xylulose 5-phosphate => L-ribulose 5-phosphate  (cytosol)
   Genes: (UTI89_C4126) or (UTI89_C4797)

5. L-ribulose 5-phosphate 4-epimerase
   L-ribulose 5-phosphate <=> D-xylulose 5-phosphate  (cytosol)
   Genes: (UTI89_C0066) or (UTI89_C4127) or (UTI89_C4798)

Genes: UTI89_C4126, UTI89_C4797, UTI89_C0066, UTI89_C4127, UTI89_C4798, UTI89_C3077, UTI89_C3971, UTI89_C3215, UTI89_C1809, UTI89_C2014, UTI89_C1931, UTI89_C3065, UTI89_C1930, UTI89_C2751, UTI89_C4544, UTI89_C4795, UTI89_C4794, UTI89_C3066, UTI89_C3640, UTI89_C3565, UTI89_C2367, UTI89_C1228, UTI89_C4399, UTI89_C3562, UTI89_C4137, UTI89_C4538, UTI89_C3320, UTI89_C1755, UTI89_C2444, UTI89_C3571, UTI89_C1929, UTI89_C4273, UTI89_C1756, UTI89_C0370, UTI89_C2366, UTI89_C0674, UTI89_C3569, UTI89_C3570, UTI89_C4792, UTI89_C4125, UTI89_C4796

Subsystem: L-ascorbate degradation I (bacterial, anaerobic)